Pyrimidine synthesis in Sarcina nov ERR2221248
Subsystem of AGORA2 Sarcina nov ERR2221248, a genome-scale metabolic model of Sarcina nov ERR2221248, version 2.01. It holds 23 reactions and 18 genes.

1. Carbamoyl-Phosphate Synthase (Glutamine-Hydrolysing), EC 6.3.5.5
   2 ATP + L-glutamine + Water + Bicarbonate -> 2 ADP + Carbamoyl phosphate + L-glutamate + 2 proton + hydrogenphosphate  (cytosol)
   Genes: ERR2221248.contigs.RAST.CDS.2533 and ERR2221248.contigs.RAST.CDS.2532

2. aspartate carbamoyltransferase, EC 2.1.3.2
   L-aspartate + Carbamoyl phosphate -> N-Carbamoyl-L-aspartate + proton + hydrogenphosphate  (cytosol)
   Genes: ERR2221248.contigs.RAST.CDS.1791

3. Dihydroorotase, EC 3.5.2.3
   (S)-dihydroorotate + Water <-> N-Carbamoyl-L-aspartate + proton  (cytosol)
   Genes: ERR2221248.contigs.RAST.CDS.1793

4. CTP Synthase (Glutamine), EC 6.3.4.2
   ATP + L-glutamine + Water + UTP -> ADP + CTP + L-glutamate + 2 proton + hydrogenphosphate  (cytosol)
   Genes: ERR2221248.contigs.RAST.CDS.560

5. dihydoorotic acid dehydrogenase (quinone8), EC 1.3.5.2
   (S)-dihydroorotate + Ubiquinone-8 -> Orotate + Ubiquinol-8  (cytosol)
   Genes: ERR2221248.contigs.RAST.CDS.1796 and ERR2221248.contigs.RAST.CDS.1795

6. Orotidine-5-phosphate pyrophosphate phosphoribosyltransferase, EC 2.4.2.10
   Orotate + 5-Phospho-alpha-D-ribose 1-diphosphate -> Orotidine 5-phosphate + Diphosphate  (cytosol)
   Genes: ERR2221248.contigs.RAST.CDS.1797

7. Orotidine-5-Phosphate Decarboxylase, EC 4.1.1.23
   proton + Orotidine 5-phosphate -> Carbon dioxide + UMP  (cytosol)
   Genes: ERR2221248.contigs.RAST.CDS.1794

8. dihydroorotic acid (menaquinone-8), EC 1.3.5.2
   (S)-dihydroorotate + Menaquinone 8 -> Menaquinol 8 + Orotate  (cytosol)
   Genes: ERR2221248.contigs.RAST.CDS.1795 and ERR2221248.contigs.RAST.CDS.1796

9. Uridine Kinase (ATP:Uridine), EC 2.7.1.213, 2.7.1.48
   ATP + Uridine -> ADP + proton + UMP  (cytosol)
   Genes: ERR2221248.contigs.RAST.CDS.1862 or ERR2221248.contigs.RAST.CDS.730

10. cytidine kinase (dCTP:Cytidine), EC 2.7.1.48
   Cytidine + dCTP -> CMP + dCDP + proton  (cytosol)
   Genes: ERR2221248.contigs.RAST.CDS.1862

11. cytidine kinase (dUTP:Cytidine), EC 2.7.1.48
   Cytidine + dUTP -> CMP + dUDP + proton  (cytosol)
   Genes: ERR2221248.contigs.RAST.CDS.1862

12. cytidine kinase (dATP:Cytidine), EC 2.7.1.48
   Cytidine + dATP -> CMP + dADP + proton  (cytosol)
   Genes: ERR2221248.contigs.RAST.CDS.1862

13. cytidine kinase (dGTP:Cytidine), EC 2.7.1.48
   Cytidine + dGTP -> CMP + dGDP + proton  (cytosol)
   Genes: ERR2221248.contigs.RAST.CDS.1862

14. cytidine kinase (dTTP:Cytidine), EC 2.7.1.48
   Cytidine + dTTP -> CMP + dTDP + proton  (cytosol)
   Genes: ERR2221248.contigs.RAST.CDS.1862

15. uridine kinase (GTP:Uridine), EC 2.7.1.48
   GTP + Uridine -> GDP + proton + UMP  (cytosol)
   Genes: ERR2221248.contigs.RAST.CDS.1862 or ERR2221248.contigs.RAST.CDS.730

16. uridine kinase (ITP:Uridine), EC 2.7.1.48
   ITP(3-) + Uridine -> proton + IDP(3-) + UMP  (cytosol)
   Genes: ERR2221248.contigs.RAST.CDS.1862 or ERR2221248.contigs.RAST.CDS.730

17. uridine kinase (UTP:Uridine), EC 2.7.1.48
   Uridine + UTP -> proton + UDP + UMP  (cytosol)
   Genes: ERR2221248.contigs.RAST.CDS.1862

18. uridine kinase (dCTP:Uridine), EC 2.7.1.48
   dCTP + Uridine -> dCDP + proton + UMP  (cytosol)
   Genes: ERR2221248.contigs.RAST.CDS.1862

19. uridine kinase (dUTP:Uridine), EC 2.7.1.48
   dUTP + Uridine -> dUDP + proton + UMP  (cytosol)
   Genes: ERR2221248.contigs.RAST.CDS.1862

20. uridine kinase (dATP:Uridine), EC 2.7.1.48
   dATP + Uridine -> dADP + proton + UMP  (cytosol)
   Genes: ERR2221248.contigs.RAST.CDS.1862

21. uridine kinase (dGTP:Uridine), EC 2.7.1.48
   dGTP + Uridine -> dGDP + proton + UMP  (cytosol)
   Genes: ERR2221248.contigs.RAST.CDS.1862

22. uridine kinase (dTTP:Uridine), EC 2.7.1.48
   dTTP + Uridine -> dTDP + proton + UMP  (cytosol)
   Genes: ERR2221248.contigs.RAST.CDS.1862

23. yUMP synthetase, EC 4.2.1.70
   alpha-D-Ribose 5-phosphate + uracil <-> Water + Pseudouridine 5-phosphate  (cytosol)
   Genes: (ERR2221248.contigs.RAST.CDS.1950 and (ERR2221248.contigs.RAST.CDS.2698 or ERR2221248.contigs.RAST.CDS.944)) or (ERR2221248.contigs.RAST.CDS.2788 and ERR2221248.contigs.RAST.CDS.2402 and ERR2221248.contigs.RAST.CDS.1764 and ERR2221248.contigs.RAST.CDS.645 and unknown genes